A KEGG organism pathway
Organism: Pseudomonas sp. SXM-1 (Prokaryotes > Bacteria > other Gammaproteobacteria > Pseudomonas)
Projected from a reference pathway through KEGG orthologs, so not all of it need apply to this organism.
Only part of this genome's gene assignments is listed here.

[Reactions]
* Chorismate <=> Isochorismate (R01717, EC 5.4.4.2). Catalysed by salicylate biosynthesis isochorismate synthase: DCC84_18155.

[Other genes on the map]
* DCC84_18175: non-ribosomal peptide synthetase [K12240; EC 6.2.1.69]

Name of this pathway: Biosynthesis of siderophore group nonribosomal peptides - Pseudomonas sp. SXM-1
KEGG pathway pssx01053
Class: Metabolism > Metabolism of terpenoids and polyketides
